One subsystem of ecModel_batch (SysBioChalmers/EnzymeConstrained_humanModels), a genome-scale metabolic model of Homo sapiens: 105 reactions and 29 genes.

1. (arm)
   ATP + ribose-5-phosphate => pmet_HMR_4052  (cytosol)
   Genes: PRPS2 or PRPS1 or PRPS1L1

2. (No1)
   pmet_HMR_4052 [cytosol] + 0.00042088 prot_P11908 [extracellular] => AMP [cytosol] + H+ [cytosol] + PRPP [cytosol]
   Genes: PRPS2

3. (No2)
   pmet_HMR_4052 [cytosol] + 0.00042088 prot_P60891 [extracellular] => AMP [cytosol] + H+ [cytosol] + PRPP [cytosol]
   Genes: PRPS1

4. (No3)
   pmet_HMR_4052 [cytosol] + 0.00042088 prot_P21108 [extracellular] => AMP [cytosol] + H+ [cytosol] + PRPP [cytosol]
   Genes: PRPS1L1

5. (No1)
   glucose-6-phosphate [endoplasmic reticulum] + NADP+ [endoplasmic reticulum] + 1.1067e-06 prot_P11413 [extracellular] => glucono-1,5-lactone-6-phosphate [endoplasmic reticulum] + H+ [endoplasmic reticulum] + NADPH [endoplasmic reticulum]
   Genes: G6PD

6. (arm)
   glucono-1,5-lactone-6-phosphate + H2O => pmet_HMR_4623  (endoplasmic reticulum)
   Genes: H6PD or PGLS

7. (No1)
   pmet_HMR_4623 [endoplasmic reticulum] + 1.8181e-07 prot_O95479 [extracellular] => 6-phospho-D-gluconate [endoplasmic reticulum] + H+ [endoplasmic reticulum]
   Genes: H6PD

8. (No1)
   6-phospho-D-gluconate [endoplasmic reticulum] + NADP+ [endoplasmic reticulum] + 3.8052e-06 prot_P52209 [extracellular] => CO2 [endoplasmic reticulum] + NADPH [endoplasmic reticulum] + ribulose-5-phosphate [endoplasmic reticulum]
   Genes: PGD

9. (reversible) (No1)
   ribulose-5-phosphate [endoplasmic reticulum] + 8.0749e-08 prot_P49247 [extracellular] => ribose-5-phosphate [endoplasmic reticulum]
   Genes: RPIA

10. (No1)
   ribose-5-phosphate [endoplasmic reticulum] + 8.0749e-08 prot_P49247 [extracellular] => ribulose-5-phosphate [endoplasmic reticulum]
   Genes: RPIA

11. (No2)
   pmet_HMR_4623 [endoplasmic reticulum] + 1.8181e-07 prot_O95336 [extracellular] => 6-phospho-D-gluconate [endoplasmic reticulum] + H+ [endoplasmic reticulum]
   Genes: PGLS

12. (arm)
   glucono-1,5-lactone-6-phosphate + H+ + NADH => pmet_HMR_8653  (endoplasmic reticulum)
   Genes: H6PD or PGLS

13. (No1)
   1.8181e-07 prot_O95479 [extracellular] + pmet_HMR_8653 [endoplasmic reticulum] => glucose-6-phosphate [endoplasmic reticulum] + NAD+ [endoplasmic reticulum]
   Genes: H6PD

14. (reversible) (arm)
   glucose-6-phosphate + NAD+ => pmet_HMR_8653_REV  (endoplasmic reticulum)
   Genes: H6PD or PGLS

15. (reversible) (No1)
   5.3316e-10 prot_O95479 [extracellular] + pmet_HMR_8653_REV [endoplasmic reticulum] => glucono-1,5-lactone-6-phosphate [endoplasmic reticulum] + H+ [endoplasmic reticulum] + NADH [endoplasmic reticulum]
   Genes: H6PD

16. (reversible) (No2)
   1.8181e-07 prot_O95336 [extracellular] + pmet_HMR_8653_REV [endoplasmic reticulum] => glucono-1,5-lactone-6-phosphate [endoplasmic reticulum] + H+ [endoplasmic reticulum] + NADH [endoplasmic reticulum]
   Genes: PGLS

17. (No2)
   1.8181e-07 prot_O95336 [extracellular] + pmet_HMR_8653 [endoplasmic reticulum] => glucose-6-phosphate [endoplasmic reticulum] + NAD+ [endoplasmic reticulum]
   Genes: PGLS

18. (No1)
   glucono-1,5-lactone-6-phosphate [cytosol] + H+ [cytosol] + NADPH [cytosol] + 4.8648e-07 prot_P11413 [extracellular] => glucose-6-phosphate [cytosol] + NADP+ [cytosol]
   Genes: G6PD

19. Glucose 6-Phosphate Dehydrogenase (No1)
   3 glucose-6-phosphate [cytosol] + 3 NADP+ [cytosol] + 3.3201e-06 prot_P11413 [extracellular] => 3 glucono-1,5-lactone-6-phosphate [cytosol] + 3 H+ [cytosol] + 3 NADPH [cytosol]
   Genes: G6PD

20. (arm)
   glucono-1,5-lactone-6-phosphate + H2O => pmet_HMR_4625  (cytosol)
   Genes: H6PD or PGLS

21. (No1)
   1.8181e-07 prot_O95479 [extracellular] + pmet_HMR_4625 [cytosol] => 6-phospho-D-gluconate [cytosol] + H+ [cytosol]
   Genes: H6PD

22. (No1)
   6-phospho-D-gluconate [cytosol] + NADP+ [cytosol] + 3.8052e-06 prot_P52209 [extracellular] => CO2 [cytosol] + NADPH [cytosol] + ribulose-5-phosphate [cytosol]
   Genes: PGD

23. Ribulose 5-Phosphate 3-Epimerase (No1)
   2 ribulose-5-phosphate [cytosol] + 3.9124e-08 prot_Q96AT9 [extracellular] => 2 D-xylulose-5-phosphate [cytosol]
   Genes: RPE

24. (arm)
   D-xylulose-5-phosphate + erythrose-4-phosphate => pmet_HMR_4404  (cytosol)
   Genes: TKTL1 or TKTL2 or TKT

25. (No1)
   pmet_HMR_4404 [cytosol] + 1.1933e-05 prot_P51854 [extracellular] => fructose-6-phosphate [cytosol] + GAP [cytosol]
   Genes: TKTL1

26. (reversible) (arm)
   fructose-6-phosphate + GAP => pmet_HMR_4404_REV  (cytosol)
   Genes: TKTL1 or TKTL2 or TKT

27. (reversible) (No1)
   1.1933e-05 prot_P51854 [extracellular] + pmet_HMR_4404_REV [cytosol] => D-xylulose-5-phosphate [cytosol] + erythrose-4-phosphate [cytosol]
   Genes: TKTL1

28. (arm)
   D-xylulose-5-phosphate => pmet_HMR_4477  (cytosol)
   Genes: RPE or RPEL1

29. (No1)
   pmet_HMR_4477 [cytosol] + 3.9124e-08 prot_Q96AT9 [extracellular] => ribulose-5-phosphate [cytosol]
   Genes: RPE

30. (reversible) (No1)
   ribulose-5-phosphate [cytosol] + 8.0749e-08 prot_P49247 [extracellular] => ribose-5-phosphate [cytosol]
   Genes: RPIA

31. (arm)
   ADP + H+ + ribose-5-phosphate => pmet_HMR_4350  (cytosol)
   Genes: BABAM2 or RBKS

32. (No1)
   pmet_HMR_4350 [cytosol] + 2.6709e-05 prot_Q9NXR7 [extracellular] => ATP [cytosol] + ribose [cytosol]
   Genes: BABAM2

33. (arm)
   H+ + NADH + ribose => pmet_HMR_4841  (cytosol)
   Genes: ALDH3B1 or ALDH3A1 or ALDH3B2 or ALDH1A3

34. (No1)
   5.2411e-06 prot_P43353 [extracellular] + pmet_HMR_4841 [cytosol] => NAD+ [cytosol] + ribitol [cytosol]
   Genes: ALDH3B1

35. (reversible) (arm)
   NAD+ + ribitol => pmet_HMR_4841_REV  (cytosol)
   Genes: ALDH3B1 or ALDH3A1 or ALDH3B2 or ALDH1A3

36. (reversible) (No1)
   6.132e-06 prot_P43353 [extracellular] + pmet_HMR_4841_REV [cytosol] => H+ [cytosol] + NADH [cytosol] + ribose [cytosol]
   Genes: ALDH3B1

37. (reversible) (arm)
   ATP + ribose => pmet_HMR_4350_REV  (cytosol)
   Genes: BABAM2 or RBKS

38. (reversible) (No1)
   2.8345e-05 prot_Q9NXR7 [extracellular] + pmet_HMR_4350_REV [cytosol] => ADP [cytosol] + H+ [cytosol] + ribose-5-phosphate [cytosol]
   Genes: BABAM2

39. (No1)
   ribose-5-phosphate [cytosol] + 8.0749e-08 prot_P49247 [extracellular] => ribulose-5-phosphate [cytosol]
   Genes: RPIA

40. (reversible) (arm)
   ribulose-5-phosphate => pmet_HMR_4477_REV  (cytosol)
   Genes: RPE or RPEL1

41. (reversible) (No1)
   3.9124e-08 prot_Q96AT9 [extracellular] + pmet_HMR_4477_REV [cytosol] => D-xylulose-5-phosphate [cytosol]
   Genes: RPE

42. (arm)
   D-xylulose-5-phosphate + ribose-5-phosphate => pmet_HMR_4501  (cytosol)
   Genes: TKTL1 or TKTL2 or TKT

43. (No1)
   1.1933e-05 prot_P51854 [extracellular] + pmet_HMR_4501 [cytosol] => GAP [cytosol] + sedoheptulose-7-phosphate [cytosol]
   Genes: TKTL1

44. (No1)
   GAP [cytosol] + sedoheptulose-7-phosphate [cytosol] + 1.443e-05 prot_P37837 [extracellular] => erythrose-4-phosphate [cytosol] + fructose-6-phosphate [cytosol]
   Genes: TALDO1

45. (reversible) (No1)
   erythrose-4-phosphate [cytosol] + fructose-6-phosphate [cytosol] + 1.443e-05 prot_P37837 [extracellular] => GAP [cytosol] + sedoheptulose-7-phosphate [cytosol]
   Genes: TALDO1

46. (reversible) (No1)
   acetaldehyde [cytosol] + GAP [cytosol] + 0.0034014 prot_Q9Y315 [extracellular] => 2-deoxy-D-ribose-5-phosphate [cytosol]
   Genes: DERA

47. (No1)
   2-deoxy-D-ribose-5-phosphate [cytosol] + 0.0034014 prot_Q9Y315 [extracellular] => acetaldehyde [cytosol] + GAP [cytosol]
   Genes: DERA

48. (reversible) (arm)
   GAP + sedoheptulose-7-phosphate => pmet_HMR_4501_REV  (cytosol)
   Genes: TKTL1 or TKTL2 or TKT

49. (reversible) (No1)
   1.1933e-05 prot_P51854 [extracellular] + pmet_HMR_4501_REV [cytosol] => D-xylulose-5-phosphate [cytosol] + ribose-5-phosphate [cytosol]
   Genes: TKTL1

50. Ribulose 5-Phosphate 3-Epimerase (reversible) (No1)
   2 D-xylulose-5-phosphate [cytosol] + 3.9124e-08 prot_Q96AT9 [extracellular] => 2 ribulose-5-phosphate [cytosol]
   Genes: RPE

51. (reversible) (arm)
   ribose-5-phosphate => pmet_HMR_4354_REV  (cytosol)
   Genes: PGM1 or PGM2

52. (reversible) (No1)
   1.6751e-07 prot_P36871 [extracellular] + pmet_HMR_4354_REV [cytosol] => ribose-1-phosphate [cytosol]
   Genes: PGM1

53. (arm)
   ribose-1-phosphate => pmet_HMR_4354  (cytosol)
   Genes: PGM1 or PGM2

54. (No1)
   1.6751e-07 prot_P36871 [extracellular] + pmet_HMR_4354 [cytosol] => ribose-5-phosphate [cytosol]
   Genes: PGM1

55. (No2)
   1.6751e-07 prot_Q96G03 [extracellular] + pmet_HMR_4354 [cytosol] => ribose-5-phosphate [cytosol]
   Genes: PGM2

56. (reversible) (No2)
   1.6751e-07 prot_Q96G03 [extracellular] + pmet_HMR_4354_REV [cytosol] => ribose-1-phosphate [cytosol]
   Genes: PGM2

57. (reversible) (No2)
   1.1933e-05 prot_Q9H0I9 [extracellular] + pmet_HMR_4501_REV [cytosol] => D-xylulose-5-phosphate [cytosol] + ribose-5-phosphate [cytosol]
   Genes: TKTL2

58. (reversible) (No3)
   1.1933e-05 prot_P29401 [extracellular] + pmet_HMR_4501_REV [cytosol] => D-xylulose-5-phosphate [cytosol] + ribose-5-phosphate [cytosol]
   Genes: TKT

59. (reversible) (arm)
   2-deoxy-D-ribose-5-phosphate => pmet_HMR_4710_REV  (cytosol)
   Genes: PGM2 or ST20

60. (reversible) (No1)
   1.6751e-07 prot_Q96G03 [extracellular] + pmet_HMR_4710_REV [cytosol] => 2-deoxy-D-ribose-1-phosphate [cytosol]
   Genes: PGM2

61. (arm)
   2-deoxy-D-ribose-1-phosphate => pmet_HMR_4710  (cytosol)
   Genes: PGM2 or ST20

62. (No1)
   1.6751e-07 prot_Q96G03 [extracellular] + pmet_HMR_4710 [cytosol] => 2-deoxy-D-ribose-5-phosphate [cytosol]
   Genes: PGM2

63. (No2)
   pmet_HMR_4710 [cytosol] + 1.6751e-07 prot_Q9HBF5 [extracellular] => 2-deoxy-D-ribose-5-phosphate [cytosol]
   Genes: ST20

64. (reversible) (No2)
   1.6751e-07 prot_Q9HBF5 [extracellular] + pmet_HMR_4710_REV [cytosol] => 2-deoxy-D-ribose-1-phosphate [cytosol]
   Genes: ST20

65. (reversible) (arm)
   ATP + sedoheptulose-7-phosphate => pmet_HMR_4567_REV  (cytosol)
   Genes: PFKP or PFKL or PFKM

66. (reversible) (No1)
   7.7809e-07 prot_Q01813 [extracellular] + pmet_HMR_4567_REV [cytosol] => ADP [cytosol] + H+ [cytosol] + sedoheptulose-1,7-bisphosphate [cytosol]
   Genes: PFKP

67. (arm)
   ADP + H+ + sedoheptulose-1,7-bisphosphate => pmet_HMR_4567  (cytosol)
   Genes: PFKP or PFKL or PFKM

68. (No1)
   7.7809e-07 prot_Q01813 [extracellular] + pmet_HMR_4567 [cytosol] => ATP [cytosol] + sedoheptulose-7-phosphate [cytosol]
   Genes: PFKP

69. (reversible) (arm)
   sedoheptulose-7-phosphate + UTP => pmet_HMR_4568_REV  (cytosol)
   Genes: PFKP or PFKL or PFKM

70. (reversible) (No1)
   7.7809e-07 prot_Q01813 [extracellular] + pmet_HMR_4568_REV [cytosol] => H+ [cytosol] + sedoheptulose-1,7-bisphosphate [cytosol] + UDP [cytosol]
   Genes: PFKP

71. (arm)
   H+ + sedoheptulose-1,7-bisphosphate + UDP => pmet_HMR_4568  (cytosol)
   Genes: PFKP or PFKL or PFKM

72. (No1)
   7.7809e-07 prot_Q01813 [extracellular] + pmet_HMR_4568 [cytosol] => sedoheptulose-7-phosphate [cytosol] + UTP [cytosol]
   Genes: PFKP

73. (No2)
   7.7809e-07 prot_P17858 [extracellular] + pmet_HMR_4568 [cytosol] => sedoheptulose-7-phosphate [cytosol] + UTP [cytosol]
   Genes: PFKL

74. (No3)
   7.7809e-07 prot_P08237 [extracellular] + pmet_HMR_4568 [cytosol] => sedoheptulose-7-phosphate [cytosol] + UTP [cytosol]
   Genes: PFKM

75. (reversible) (No2)
   7.7809e-07 prot_P17858 [extracellular] + pmet_HMR_4568_REV [cytosol] => H+ [cytosol] + sedoheptulose-1,7-bisphosphate [cytosol] + UDP [cytosol]
   Genes: PFKL

76. (reversible) (No3)
   7.7809e-07 prot_P08237 [extracellular] + pmet_HMR_4568_REV [cytosol] => H+ [cytosol] + sedoheptulose-1,7-bisphosphate [cytosol] + UDP [cytosol]
   Genes: PFKM

77. (No2)
   7.7809e-07 prot_P17858 [extracellular] + pmet_HMR_4567 [cytosol] => ATP [cytosol] + sedoheptulose-7-phosphate [cytosol]
   Genes: PFKL

78. (No3)
   7.7809e-07 prot_P08237 [extracellular] + pmet_HMR_4567 [cytosol] => ATP [cytosol] + sedoheptulose-7-phosphate [cytosol]
   Genes: PFKM

79. (reversible) (No2)
   7.7809e-07 prot_P17858 [extracellular] + pmet_HMR_4567_REV [cytosol] => ADP [cytosol] + H+ [cytosol] + sedoheptulose-1,7-bisphosphate [cytosol]
   Genes: PFKL

80. (reversible) (No3)
   7.7809e-07 prot_P08237 [extracellular] + pmet_HMR_4567_REV [cytosol] => ADP [cytosol] + H+ [cytosol] + sedoheptulose-1,7-bisphosphate [cytosol]
   Genes: PFKM

81. (No2)
   1.1933e-05 prot_Q9H0I9 [extracellular] + pmet_HMR_4501 [cytosol] => GAP [cytosol] + sedoheptulose-7-phosphate [cytosol]
   Genes: TKTL2

82. (No3)
   1.1933e-05 prot_P29401 [extracellular] + pmet_HMR_4501 [cytosol] => GAP [cytosol] + sedoheptulose-7-phosphate [cytosol]
   Genes: TKT

83. (reversible) (No2)
   3.9124e-08 prot_Q2QD12 [extracellular] + pmet_HMR_4477_REV [cytosol] => D-xylulose-5-phosphate [cytosol]
   Genes: RPEL1

84. (reversible) (No2)
   2.8345e-05 prot_Q9H477 [extracellular] + pmet_HMR_4350_REV [cytosol] => ADP [cytosol] + H+ [cytosol] + ribose-5-phosphate [cytosol]
   Genes: RBKS

85. (reversible) (No2)
   6.132e-06 prot_P30838 [extracellular] + pmet_HMR_4841_REV [cytosol] => H+ [cytosol] + NADH [cytosol] + ribose [cytosol]
   Genes: ALDH3A1

86. (reversible) (No3)
   6.132e-06 prot_P48448 [extracellular] + pmet_HMR_4841_REV [cytosol] => H+ [cytosol] + NADH [cytosol] + ribose [cytosol]
   Genes: ALDH3B2

87. (reversible) (No4)
   6.132e-06 prot_P47895 [extracellular] + pmet_HMR_4841_REV [cytosol] => H+ [cytosol] + NADH [cytosol] + ribose [cytosol]
   Genes: ALDH1A3

88. (No2)
   5.2411e-06 prot_P30838 [extracellular] + pmet_HMR_4841 [cytosol] => NAD+ [cytosol] + ribitol [cytosol]
   Genes: ALDH3A1

89. (No3)
   5.2411e-06 prot_P48448 [extracellular] + pmet_HMR_4841 [cytosol] => NAD+ [cytosol] + ribitol [cytosol]
   Genes: ALDH3B2

90. (No4)
   5.2411e-06 prot_P47895 [extracellular] + pmet_HMR_4841 [cytosol] => NAD+ [cytosol] + ribitol [cytosol]
   Genes: ALDH1A3

91. (No2)
   2.6709e-05 prot_Q9H477 [extracellular] + pmet_HMR_4350 [cytosol] => ATP [cytosol] + ribose [cytosol]
   Genes: RBKS

92. (No2)
   pmet_HMR_4477 [cytosol] + 3.9124e-08 prot_Q2QD12 [extracellular] => ribulose-5-phosphate [cytosol]
   Genes: RPEL1

93. (reversible) (No2)
   1.1933e-05 prot_Q9H0I9 [extracellular] + pmet_HMR_4404_REV [cytosol] => D-xylulose-5-phosphate [cytosol] + erythrose-4-phosphate [cytosol]
   Genes: TKTL2

94. (reversible) (No3)
   1.1933e-05 prot_P29401 [extracellular] + pmet_HMR_4404_REV [cytosol] => D-xylulose-5-phosphate [cytosol] + erythrose-4-phosphate [cytosol]
   Genes: TKT

95. (No2)
   pmet_HMR_4404 [cytosol] + 1.1933e-05 prot_Q9H0I9 [extracellular] => fructose-6-phosphate [cytosol] + GAP [cytosol]
   Genes: TKTL2

96. (No3)
   pmet_HMR_4404 [cytosol] + 1.1933e-05 prot_P29401 [extracellular] => fructose-6-phosphate [cytosol] + GAP [cytosol]
   Genes: TKT

97. (arm)
   6-phospho-D-gluconate + ADP + H+ => pmet_HMR_4476  (cytosol)
   Genes: SAT1 or SAT2

98. (No1)
   pmet_HMR_4476 [cytosol] + 4.9383e-06 prot_P21673 [extracellular] => ATP [cytosol] + D-gluconic acid [cytosol]
   Genes: SAT1

99. (reversible) (arm)
   ATP + D-gluconic acid => pmet_HMR_4476_REV  (cytosol)
   Genes: SAT1 or SAT2

100. (reversible) (No1)
   4.9383e-06 prot_P21673 [extracellular] + pmet_HMR_4476_REV [cytosol] => 6-phospho-D-gluconate [cytosol] + ADP [cytosol] + H+ [cytosol]
   Genes: SAT1

101. (reversible) (No2)
   4.9383e-06 prot_Q96F10 [extracellular] + pmet_HMR_4476_REV [cytosol] => 6-phospho-D-gluconate [cytosol] + ADP [cytosol] + H+ [cytosol]
   Genes: SAT2

102. (No2)
   pmet_HMR_4476 [cytosol] + 4.9383e-06 prot_Q96F10 [extracellular] => ATP [cytosol] + D-gluconic acid [cytosol]
   Genes: SAT2

103. (No2)
   1.8181e-07 prot_O95336 [extracellular] + pmet_HMR_4625 [cytosol] => 6-phospho-D-gluconate [cytosol] + H+ [cytosol]
   Genes: PGLS

104. 6-Phosphogluconolactonase (No1)
   3 glucono-1,5-lactone-6-phosphate [cytosol] + 3 H2O [cytosol] + 1.8181e-07 prot_O95336 [extracellular] => 3 6-phospho-D-gluconate [cytosol] + 3 H+ [cytosol]
   Genes: PGLS

105. (reversible) (No1)
   glucose-6-phosphate [cytosol] + NADP+ [cytosol] + 1.1067e-06 prot_P11413 [extracellular] => glucono-1,5-lactone-6-phosphate [cytosol] + H+ [cytosol] + NADPH [cytosol]
   Genes: G6PD

Genes: PRPS2, PRPS1, PRPS1L1, G6PD, BABAM2, RBKS, RPIA, PGM1, PGM2, DERA, TKTL1, TKTL2, TKT, PGD, SAT1, SAT2, RPE, RPEL1, TALDO1, PFKP, PFKL, PFKM, H6PD, PGLS, ST20, ALDH3B1, ALDH3A1, ALDH3B2, ALDH1A3

Subsystem: Pentose phosphate pathway